Pyrimidine metabolism in Alkalilimnicola ehrlichei (strain MLHE-1)
Subsystem of Path2Models BMID000000140540, a genome-scale metabolic model of Alkalilimnicola ehrlichei (strain MLHE-1). It holds 62 reactions and 65 genes.
The model assigns no subsystems; reactions are grouped by the KEGG pathway of their KEGG reaction, so a group may be only a fragment of its pathway. Arrows are two-way because the pipeline did not curate directions.

1. ATP:UMP phosphotransferase, EC 2.7.4.14, 2.7.4.22, 2.7.4.25, 2.7.4.4
   UDP + ADP <=> ATP + UMP(2-)  (intracellular)
   Genes: Mlg_1861 or Mlg_0930 or MetaCyc_GHAX_1905_MONOMER or MetaCyc_GHAX_959_MONOMER
   KEGG R00158

2. UMP:diphosphate phospho-alpha-D-ribosyltransferase, EC 2.4.2.9
   uracil + 5-phosphoribosyl diphosphate <=> diphosphate(3-) + UMP(2-)  (intracellular)
   Genes: Mlg_0347 or MetaCyc_GHAX_354_MONOMER
   KEGG R00966

3. Orotidine-5'-phosphate:diphosphate phospho-alpha-D-ribosyl-transferase, EC 2.4.2.10
   orotate + 5-phosphoribosyl diphosphate <=> diphosphate(3-) + orotidine 5'-phosphate(3-)  (intracellular)
   Genes: Mlg_0260 or MetaCyc_GHAX_261_MONOMER
   KEGG R01870

4. orotidine-5'-phosphate carboxy-lyase (UMP-forming), EC 4.1.1.23
   H(+) + orotidine 5'-phosphate(3-) <=> CO(2) + UMP(2-)  (intracellular)
   Genes: Mlg_0935 or MetaCyc_GHAX_964_MONOMER
   KEGG R00965

5. Uridine 5'-monophosphate phosphohydrolase, EC 3.1.3.1, 3.1.3.2, 3.1.3.25, 3.1.3.31, 3.1.3.5, 3.1.4.16
   H2O + UMP(2-) <=> uridine + phosphate  (intracellular)
   Genes: Mlg_1829
   KEGG R00963

6. GTP:uridine 5'-phosphotransferase, EC 2.7.1.48
   H(+) + uridine + GTP <=> H(+) + GDP(2-) + UMP(2-)  (intracellular)
   KEGG R00968

7. GTP:cytidine 5'-phosphotransferase, EC 2.7.1.-, 2.7.1.48
   H(+) + cytidine + GTP <=> H(+) + GDP(2-) + CMP  (intracellular)
   KEGG R00517

8. UDP-glucose glucophosphohydrolase, EC 3.6.1.45, 3.6.1.8, 3.6.1.9
   H2O + UDP-D-glucose(2-) <=> 2 H(+) + UMP(2-) + alpha-D-glucose 1-phosphate(2-)  (intracellular)
   Genes: Mlg_1457
   KEGG R00287

9. Uridine triphosphate pyrophosphohydrolase, EC 3.1.3.31, 3.1.4.1, 3.6.1.19, 3.6.1.23, 3.6.1.8, 3.6.1.9
   H(+) + diphosphate(3-) + UMP(2-) <=> UTP (3-) + H2O  (intracellular)
   Genes: Mlg_1457 or Mlg_2447
   KEGG R00662

10. UTP:RNA uridylyltransferase, EC 2.7.7.48, 2.7.7.52, 2.7.7.6
   diphosphate(3-) + A 3'-phosphopolynucleotide <=> UTP (3-) + A 3'-phosphopolynucleotide  (intracellular)
   Genes: Mlg_0451 or Mlg_0452 or Mlg_0483 or Mlg_2443
   KEGG R00443

11. polyribonucleotide:phosphate uridylyltransferase, EC 2.7.7.8
   UDP + A 3'-phosphopolynucleotide <=> A 3'-phosphopolynucleotide + phosphate  (intracellular)
   Genes: Mlg_1944
   KEGG R00438

12. CTP:RNA cytidylyltransferase (DNA-directed), EC 2.7.7.48, 2.7.7.6
   A 3'-phosphopolynucleotide + CTP(3-) <=> diphosphate(3-) + A 3'-phosphopolynucleotide  (intracellular)
   Genes: Mlg_0451 or Mlg_0452 or Mlg_0483 or Mlg_2443
   KEGG R00442

13. polyribonucleotide:phosphate cytidylyltransferase, EC 2.7.7.8
   CDP + A 3'-phosphopolynucleotide <=> A 3'-phosphopolynucleotide + phosphate  (intracellular)
   Genes: Mlg_1944
   KEGG R00440

14. Deoxycytidine triphosphate:DNA deoxynucleotidyltransferase (DNA-directed), EC 2.7.7.7
   diphosphate(3-) + DNA <=> dCTP(3-) + DNA  (intracellular)
   Genes: Mlg_0002 or Mlg_0402 or Mlg_0557 or Mlg_0668 or Mlg_0836 or Mlg_1415 or Mlg_1510 or Mlg_1849 or Mlg_1991 or Mlg_2006 or Mlg_2053 or Mlg_2860
   KEGG R00377

15. ATP:dCDP phosphotransferase, EC 2.7.4.6
   H(+) + ATP + dCDP <=> dCTP(3-) + ADP  (intracellular)
   Genes: Mlg_1248 or MetaCyc_GHAX_1280_MONOMER
   KEGG R02326

16. dCTP aminohydrolase, EC 3.5.4.13, 3.5.4.14
   H(+) + H2O + dCTP(3-) <=> NH4(+) + dUTP(3-)  (intracellular)
   Genes: Mlg_0825 or MetaCyc_GHAX_853_MONOMER
   KEGG R02325

17. dUTP nucleotidohydrolase, EC 3.6.1.19, 3.6.1.23
   H2O + dUTP(3-) <=> H(+) + diphosphate(3-) + dUMP  (intracellular)
   Genes: Mlg_2846 or Mlg_2447 or MetaCyc_GHAX_2902_MONOMER
   KEGG R02100

18. ATP:dUMP phosphotransferase, EC 2.7.4.14, 2.7.4.22, 2.7.4.25, 2.7.4.4, 2.7.4.9, 2.7.4.-
   dUDP + ADP <=> dUMP + ATP  (intracellular)
   Genes: Mlg_1416
   KEGG R02098

19. 5,10-Methylenetetrahydrofolate:dUMP C-methyltransferase, EC 2.1.1.45
   (6R)-5,10-methylenetetrahydrofolate + dUMP <=> dTMP + dihydrofolate(2-)  (intracellular)
   Genes: Mlg_0371 or MetaCyc_GHAX_378_MONOMER
   KEGG R02101

20. ATP:dTMP phosphotransferase, EC 2.7.4.12, 2.7.4.9
   dTDP + ADP <=> dTMP + ATP  (intracellular)
   Genes: Mlg_1416 or MetaCyc_GHAX_1454_MONOMER
   KEGG R02094

21. Thymidylate 5'-phosphohydrolase, EC 3.1.3.35, 3.1.3.5
   H2O + dTMP <=> thymidine + phosphate  (intracellular)
   Genes: Mlg_1829
   KEGG R01569

22. ATP:thymidine 5'-phosphotransferase, EC 2.7.1.21
   H(+) + dTMP + ADP <=> ATP + thymidine  (intracellular)
   KEGG R01567

23. thymidine:phosphate deoxy-alpha-D-ribosyltransferase, EC 2.4.2.2, 2.4.2.4
   thymidine + phosphate <=> thymine + 2-deoxy-alpha-D-ribose 1-phosphate(2-)  (intracellular)
   KEGG R01570

24. deoxythymidine triphosphate:DNA deoxynucleotidyltransferase (DNA-directed), EC 2.7.7.7
   diphosphate(3-) + DNA <=> dTTP(3-) + DNA  (intracellular)
   Genes: Mlg_0002 or Mlg_0402 or Mlg_0557 or Mlg_0668 or Mlg_0836 or Mlg_1415 or Mlg_1510 or Mlg_1849 or Mlg_1991 or Mlg_2006 or Mlg_2053 or Mlg_2860
   KEGG R00378

25. ATP:dTDP phosphotransferase, EC 2.7.4.6
   H(+) + dTDP + ATP <=> dTTP(3-) + ADP  (intracellular)
   Genes: Mlg_1248 or MetaCyc_GHAX_1280_MONOMER
   KEGG R02093

26. CTP diphosphohydrolase (diphosphate-forming), EC 3.6.1.-, 3.6.1.19, 3.6.1.8
   H2O + CTP(3-) <=> H(+) + diphosphate(3-) + CMP  (intracellular)
   Genes: Mlg_1457
   KEGG R00515

27. ATP:dUDP phosphotransferase, EC 2.7.4.6
   H(+) + ATP + dUDP <=> dUTP(3-) + ADP  (intracellular)
   Genes: Mlg_1248 or MetaCyc_GHAX_1280_MONOMER
   KEGG R02331

28. CTP aminohydrolase, EC 3.5.4.13
   H(+) + H2O + CTP(3-) <=> UTP (3-) + NH4(+)  (intracellular)
   Genes: Mlg_0825
   KEGG R00568

29. UTP:ammonia ligase (ADP-forming), EC 6.3.4.2
   2 H(+) + CTP(3-) + ADP + phosphate <=> UTP (3-) + NH4(+) + ATP  (intracellular)
   Genes: Mlg_1841
   KEGG R00571

30. R09983, EC 3.5.1.-
   H(+) + H2O + (Z)-3-aminoacrylate <=> NH4(+) + 3-oxopropanoate  (intracellular)
   KEGG R09983

31. 3-hydroxypropionate:NADP+ oxidoreductase, EC 1.1.1.-, 1.1.1.298
   H(+) + 3-oxopropanoate + NADPH <=> NADP(+) + 3-hydroxypropanoate  (intracellular)
   Genes: MetaCyc_GHAX_1023_MONOMER
   KEGG R09289

32. NADPH:oxidized-thioredoxin oxidoreductase, EC 1.6.4.5, 1.8.1.9
   H(+) + thioredoxin disulfide + NADPH <=> thioredoxin + NADP(+)  (intracellular)
   Genes: Mlg_0248 or MetaCyc_GHAX_249_MONOMER
   KEGG R02016

33. 2'-Deoxyuridine 5'-diphosphate:oxidized-thioredoxin 2'-oxidoreductase, EC 1.17.4.1
   thioredoxin + UDP <=> thioredoxin disulfide + H2O + dUDP  (intracellular)
   Genes: Mlg_1471 or Mlg_2102 or Mlg_2103 or MetaCyc_GHAX_2149_MONOMER or MetaCyc_GHAX_2150_MONOMER
   KEGG R02018

34. 2'-Deoxycytidine diphosphate:oxidized-thioredoxin 2'-oxidoreductase, EC 1.17.4.1
   thioredoxin + CDP <=> thioredoxin disulfide + H2O + dCDP  (intracellular)
   Genes: Mlg_1471 or Mlg_2102 or Mlg_2103 or MetaCyc_GHAX_1509_MONOMER
   KEGG R02024

35. ATP:dCMP phosphotransferase, EC 2.7.4.14, 2.7.4.25, 2.7.4.-
   dCDP + ADP <=> dCMP(2-) + ATP  (intracellular)
   Genes: Mlg_0930 or MetaCyc_GHAX_959_MONOMER
   KEGG R01665

36. 2'-Deoxycytidine 5'-monophosphate phosphohydrolase, EC 3.1.3.-, 3.1.3.5
   H2O + dCMP(2-) <=> 2'-deoxycytidine + phosphate  (intracellular)
   Genes: Mlg_1829
   KEGG R01664

37. dCDP nucleotidohydrolase, EC 3.6.1.12, 3.6.1.15, 3.6.1.19, 3.6.1.6, 3.6.1.9
   H2O + dCDP <=> H(+) + dCMP(2-) + phosphate  (intracellular)
   Genes: Mlg_0930
   KEGG R01667

38. Cytosine aminohydrolase, EC 3.5.4.1
   H(+) + H2O + cytosine <=> NH4(+) + uracil  (intracellular)
   KEGG R00974

39. Cytidine aminohydrolase, EC 3.5.4.5
   H(+) + H2O + cytidine <=> NH4(+) + uridine  (intracellular)
   KEGG R01878

40. Uridine:phosphate alpha-D-ribosyltransferase, EC 2.4.2.2, 2.4.2.3
   uridine + phosphate <=> uracil + alpha-D-ribose 1-phosphate(2-)  (intracellular)
   KEGG R01876

41. uracil,FMNH2:oxygen oxidoreductase (uracil hydroxylating, ring-opening), EC 1.14.99.46
   H(+) + (Z)-3-ureidoacrylate peracid + flavin mononucleotide <=> uracil + FMNH2 + dioxygen  (intracellular)
   KEGG R09936

42. uracil hydro-lyase (adding D-ribose 5-phosphate;pseudouridine-5'-phosphate-forming), EC 3.2.-.-, 4.2.1.70
   H2O + pseudouridine 5'-phosphate(2-) <=> uracil + D-ribose 5-phosphate  (intracellular)
   Genes: MetaCyc_GHAX_1266_MONOMER or MetaCyc_GHAX_1991_MONOMER
   KEGG R01055

43. ATP:uridine 5'-phosphotransferase, EC 2.7.1.48
   H(+) + ADP + UMP(2-) <=> uridine + ATP  (intracellular)
   KEGG R00964

44. ATP:UDP phosphotransferase, EC 2.7.4.6
   H(+) + UDP + ATP <=> UTP (3-) + ADP  (intracellular)
   Genes: Mlg_1248
   KEGG R00156

45. UTP:L-glutamine amido-ligase (ADP-forming), EC 6.3.4.2
   2 H(+) + CTP(3-) + ADP + L-glutamate + phosphate <=> UTP (3-) + H2O + ATP + L-glutamine zwitterion  (intracellular)
   Genes: Mlg_1841 or MetaCyc_GHAX_1885_MONOMER
   KEGG R00573

46. hydrogen-carbonate:L-glutamine amido-ligase (ADP-forming, carbamate-phosphorylating), EC 6.3.5.5
   H2O + 2 ATP + L-glutamine zwitterion + bicarbonate <=> 2 H(+) + carbamoyl phosphate(2-) + 2 ADP + L-glutamate + phosphate  (intracellular)
   Genes: Mlg_1981 or Mlg_1982 or MetaCyc_GHAX_2028_MONOMER or MetaCyc_GHAX_2029_MONOMER
   KEGG R00575

47. carbamoyl-phosphate:L-aspartate carbamoyltransferase, EC 2.1.3.2
   H(+) + N-carbamoyl-L-aspartate(2-) + phosphate <=> carbamoyl phosphate(2-) + L-aspartate(1-)  (intracellular)
   Genes: Mlg_0346 or MetaCyc_GHAX_353_MONOMER
   KEGG R01397

48. UTP phosphohydrolase, EC 3.1.3.31, 3.1.3.8, 3.6.1.15, 3.6.1.28, 3.6.1.3, 3.6.1.39, 3.6.1.5, 3.6.1.6, 3.6.1.9, 3.6.3.44, 3.6.4.1, 3.6.4.12, 3.6.4.13, 3.6.4.2, 3.6.4.8, 3.6.4.9
   H(+) + H(+) + UDP + phosphate <=> UTP (3-) + H2O  (intracellular)
   KEGG R00159

49. UDP phosphohydrolase, EC 3.1.3.31, 3.6.1.15, 3.6.1.22, 3.6.1.42, 3.6.1.5, 3.6.1.6, 3.6.1.9, 3.6.4.9
   UDP + H2O <=> H(+) + UMP(2-) + phosphate  (intracellular)
   KEGG R00155

50. (S)-dihydroorotate:fumarate oxidoreductase, EC 1.3.98.1
   orotate + succinate(2-) <=> (S)-dihydroorotate + fumarate(2-)  (intracellular)
   Genes: Mlg_1463
   KEGG R01867

51. (S)-dihydroorotate amidohydrolase, EC 3.5.2.3
   H2O + (S)-dihydroorotate <=> H(+) + N-carbamoyl-L-aspartate(2-)  (intracellular)
   Genes: Mlg_0345 or Mlg_0597 or MetaCyc_GHAX_352_MONOMER or MetaCyc_GHAX_621_MONOMER
   KEGG R01993

52. (S)-dihydroorotate:quinone oxidoreductase, EC 1.3.5.2
   orotate + a quinol <=> a quinone + (S)-dihydroorotate  (intracellular)
   Genes: Mlg_1463
   KEGG R01868

53. (S)-dihydroorotate:NAD+ oxidoreductase, EC 1.3.1.14, 1.3.3.2, 1.3.99.11
   H(+) + NADH(2-) + orotate <=> (S)-dihydroorotate + NAD(+)  (intracellular)
   Genes: Mlg_1463 or MetaCyc_GHAX_351_MONOMER
   KEGG R01869

54. R09981
   H2O + (Z)-3-ureidoacrylate + NAD(+) <=> NADH(2-) + (Z)-3-ureidoacrylate peracid  (intracellular)
   KEGG R09981

55. (Z)-3-ureidoacrylate-peracid amidohydrolase, EC 3.5.1.-, 3.5.1.110
   H2O + (Z)-3-ureidoacrylate peracid <=> H(+) + (Z)-3-aminoperacrylic acid + carbamate  (intracellular)
   KEGG R09947

56. Cytidine-5'-monophosphate phosphohydrolase, EC 3.1.3.1, 3.1.3.2, 3.1.3.5
   H2O + CMP <=> cytidine + phosphate  (intracellular)
   Genes: Mlg_1829
   KEGG R00511

57. ATP:cytidine 5'-phosphotransferase, EC 2.7.1.-, 2.7.1.48, 2.7.1.76
   H(+) + CMP + ADP <=> ATP + cytidine  (intracellular)
   KEGG R00513

58. ATP:pseudouridine 5'-phosphotransferase, EC 2.7.1.83
   H(+) + pseudouridine 5'-phosphate(2-) + ADP <=> ATP + pseudouridine  (intracellular)
   KEGG R03315

59. ATP:CDP phosphotransferase, EC 2.7.4.3, 2.7.4.6
   H(+) + CDP + ATP <=> CTP(3-) + ADP  (intracellular)
   Genes: Mlg_1248 or MetaCyc_GHAX_1280_MONOMER
   KEGG R00570

60. CTP phosphohydrolase, EC 3.1.3.2, 3.1.3.8, 3.1.4.16, 3.1.4.37, 3.6.1.15, 3.6.1.28, 3.6.1.3, 3.6.1.5, 3.6.1.6, 3.6.1.9, 3.6.3.44, 3.6.4.1, 3.6.4.12, 3.6.4.13, 3.6.4.2, 3.6.4.8, 3.6.4.9
   H2O + CTP(3-) <=> H(+) + CDP + phosphate  (intracellular)
   KEGG R00569

61. ATP:CMP phosphotransferase, EC 2.7.4.14, 2.7.4.25, 2.7.4.3
   CDP + ADP <=> ATP + CMP  (intracellular)
   Genes: Mlg_0930 or MetaCyc_GHAX_959_MONOMER
   KEGG R00512

62. CDP phosphohydrolase, EC 3.1.3.2, 3.1.3.31, 3.1.4.16, 3.1.4.37, 3.6.1.15, 3.6.1.5, 3.6.1.6, 3.6.1.9, 3.6.4.9
   H2O + CDP <=> H(+) + CMP + phosphate  (intracellular)
   KEGG R00514

Genes: Mlg_1471, Mlg_2102, Mlg_2103, MetaCyc_GHAX_2149_MONOMER, MetaCyc_GHAX_2150_MONOMER, Mlg_1861, Mlg_0930, MetaCyc_GHAX_1905_MONOMER, MetaCyc_GHAX_959_MONOMER, Mlg_1981, Mlg_1982, MetaCyc_GHAX_2028_MONOMER, MetaCyc_GHAX_2029_MONOMER, Mlg_0346, MetaCyc_GHAX_353_MONOMER, Mlg_0345, Mlg_0597, MetaCyc_GHAX_352_MONOMER, MetaCyc_GHAX_621_MONOMER, Mlg_1463, Mlg_0260, MetaCyc_GHAX_261_MONOMER, Mlg_1944, Mlg_0451, Mlg_0452, Mlg_0483, Mlg_2443, Mlg_1248, Mlg_0825, Mlg_1841, MetaCyc_GHAX_1885_MONOMER, Mlg_0347, MetaCyc_GHAX_354_MONOMER, Mlg_1829, MetaCyc_GHAX_1280_MONOMER, Mlg_0248, MetaCyc_GHAX_249_MONOMER, MetaCyc_GHAX_1509_MONOMER, MetaCyc_GHAX_853_MONOMER, Mlg_0002, Mlg_0402, Mlg_0557, Mlg_0668, Mlg_0836, Mlg_1415, Mlg_1510, Mlg_1849, Mlg_1991, Mlg_2006, Mlg_2053, Mlg_2860, Mlg_2846, Mlg_2447, MetaCyc_GHAX_2902_MONOMER, Mlg_1416, Mlg_0371, MetaCyc_GHAX_378_MONOMER, MetaCyc_GHAX_1454_MONOMER, Mlg_0935, MetaCyc_GHAX_964_MONOMER, Mlg_1457, MetaCyc_GHAX_351_MONOMER, MetaCyc_GHAX_1023_MONOMER, MetaCyc_GHAX_1266_MONOMER, MetaCyc_GHAX_1991_MONOMER